pyruvate decarboxylation to acetyl CoA in an organism or community that the file does not name
Subsystem of bin_041 (David-Lee86/min-com-choc), a genome-scale metabolic model of an organism or community that the file does not name. It holds 3 reactions and 14 genes.

1. Dihydrolipoamide S-acetyltransferase
   coenzyme A + a [pyruvate dehydrogenase E2 protein] N6-S-acetyldihydrolipoyl-L-lysine => acetyl-CoA + a [pyruvate dehydrogenase E2 protein] N6-dihydrolipoyl-L-lysine  (cytosol)
   Genes: (bin_041_contig853_968_1597_+) or (bin_041_contig808_5560_6177_+) or (bin_041_contig853_2050_2415_+) or (bin_041_contig674_4109_4645_-) or (bin_041_contig853_1760_2023_+) or (bin_041_contig853_2393_2716_+)

2. RXN0-1132
   a [pyruvate dehydrogenase E2 protein] N6-dihydrolipoyl-L-lysine + NAD+ => a [pyruvate dehydrogenase E2 protein] N6-lipoyl-L-lysine + NADH + H+  (cytosol)

3. RXN0-1134
   pyruvate + a [pyruvate dehydrogenase E2 protein] N6-lipoyl-L-lysine + H+ => a [pyruvate dehydrogenase E2 protein] N6-S-acetyldihydrolipoyl-L-lysine + CO2  (cytosol)
   Genes: (bin_041_contig994_115_279_-) or (bin_041_contig994_679_849_-) or (bin_041_contig355_4439_5161_+) or (bin_041_contig892_3337_3744_+) or (bin_041_contig1231_1990_3012_+) or (bin_041_contig994_291_695_-) or (bin_041_contig669_4148_4984_+) or (bin_041_contig892_3789_4454_+)